One subsystem of Oscillatoria-nigro-viridis (paromita98/RECONSTRUCTION-OF-GENOME-SCALE-METABOLIC-MODEL), a genome-scale metabolic model of an organism or community that the file does not name: 27 reactions and 2 genes.

1. Adenosine 5'-monophosphate phosphohydrolase, EC 3.1.3.5
   H2O + AMP → Phosphate + Adenosine  (cytosol)
   Genes: NC_019729_1_4046329_4045526

2. Adenosine ribohydrolase, EC 3.2.2.1
   H2O + Adenosine → Adenine + D-Ribose  (cytosol)
   Genes: NC_019729_1_3318546_3319460

3. Xanthosine ribohydrolase, EC 3.2.2.1
   H2O + Xanthosine ⇌ D-Ribose + XAN  (cytosol)
   Genes: NC_019729_1_3318546_3319460

4. N-D-ribosylpurine ribohydrolase, EC 3.2.2.1
   H2O + Nebularine ⇌ D-Ribose + Purine  (cytosol)
   Genes: NC_019729_1_3318546_3319460

5. N-D-ribosylpurine ribohydrolase, EC 3.2.2.1
   H2O + Nebularine ⇌ Purine + beta-D-Ribofuranose  (cytosol)
   Genes: NC_019729_1_3318546_3319460

6. Adenosine ribohydrolase, EC 3.2.2.1
   H2O + Adenosine ⇌ Adenine + beta-D-Ribofuranose  (cytosol)
   Genes: NC_019729_1_3318546_3319460

7. Guanosine ribohydrolase, EC 3.2.2.1
   H2O + Guanosine ⇌ Guanine + beta-D-Ribofuranose  (cytosol)
   Genes: NC_019729_1_3318546_3319460

8. Inosine ribohydrolase, EC 3.2.2.1
   H2O + Inosine ⇌ HYXN + beta-D-Ribofuranose  (cytosol)
   Genes: NC_019729_1_3318546_3319460

9. Xanthosine ribohydrolase, EC 3.2.2.1
   H2O + Xanthosine ⇌ XAN + beta-D-Ribofuranose  (cytosol)
   Genes: NC_019729_1_3318546_3319460

10. Cytidine-5'-monophosphate phosphohydrolase, EC 3.1.3.5
   H2O + CMP → Phosphate + Cytidine  (cytosol)
   Genes: NC_019729_1_4046329_4045526

11. Uridine 5'-monophosphate phosphohydrolase, EC 3.1.3.5
   H2O + UMP → Phosphate + Uridine  (cytosol)
   Genes: NC_019729_1_4046329_4045526

12. Inosine 5'-monophosphate phosphohydrolase, EC 3.1.3.5
   H2O + IMP → Phosphate + Inosine  (cytosol)
   Genes: NC_019729_1_4046329_4045526

13. Inosine ribohydrolase, EC 3.2.2.1
   H2O + Inosine → D-Ribose + HYXN  (cytosol)
   Genes: NC_019729_1_3318546_3319460

14. Guanosine 5'-monophosphate phosphohydrolase, EC 3.1.3.5
   H2O + GMP → Phosphate + Guanosine  (cytosol)
   Genes: NC_019729_1_4046329_4045526

15. Guanosine ribohydrolase, EC 3.2.2.1
   H2O + Guanosine → D-Ribose + Guanine  (cytosol)
   Genes: NC_019729_1_3318546_3319460

16. Thymidylate 5'-phosphohydrolase, EC 3.1.3.5
   H2O + dTMP → Phosphate + Thymidine  (cytosol)
   Genes: NC_019729_1_4046329_4045526

17. 2'-Deoxycytidine 5'-monophosphate phosphohydrolase, EC 3.1.3.5
   H2O + dCMP → Phosphate + Deoxycytidine  (cytosol)
   Genes: NC_019729_1_4046329_4045526

18. 2'-Deoxyguanosine 5'-monophosphate phosphohydrolase, EC 3.1.3.5
   H2O + dGMP → Phosphate + Deoxyguanosine  (cytosol)
   Genes: NC_019729_1_4046329_4045526

19. 2'-Deoxyadenosine 5'-monophosphate phosphohydrolase, EC 3.1.3.5
   H2O + dAMP → Phosphate + Deoxyadenosine  (cytosol)
   Genes: NC_019729_1_4046329_4045526

20. 2'-Deoxyuridine 5'-monophosphate phosphohydrolase, EC 3.1.3.5
   H2O + dUMP → Phosphate + Deoxyuridine  (cytosol)
   Genes: NC_019729_1_4046329_4045526

21. Nicotinamide ribonucleotide phosphohydrolase, EC 3.1.3.5
   H2O + Nicotinamide ribonucleotide → Phosphate + N-Ribosylnicotinamide  (cytosol)
   Genes: NC_019729_1_4046329_4045526

22. N-Ribosylnicotinamide ribohydrolase, EC 3.2.2.1
   H2O + N-Ribosylnicotinamide → H+ + D-Ribose + Nicotinamide  (cytosol)
   Genes: NC_019729_1_3318546_3319460

23. N-ribosylnicotinamide ribohydrolase, EC 3.2.2.1
   H2O + N-Ribosylnicotinamide → H+ + Nicotinamide + beta-D-Ribofuranose  (cytosol)
   Genes: NC_019729_1_3318546_3319460

24. Xanthosine 5'-phosphate phosphohydrolase, EC 3.1.3.5
   H2O + XMP → Phosphate + Xanthosine  (cytosol)
   Genes: NC_019729_1_4046329_4045526

25. Nicotinate D-ribonucleotide phosphohydrolase, EC 3.1.3.5
   H2O + Nicotinate ribonucleotide → Phosphate + Nicotinate D-ribonucleoside  (cytosol)
   Genes: NC_019729_1_4046329_4045526

26. 5'-ribonucleotide phosphohydrolase, EC 3.1.3.5
   H2O + 5'-Ribonucleotide → Phosphate + H+ + Ribonucleoside  (cytosol)
   Genes: NC_019729_1_4046329_4045526

27. 5'-nucleotidase (dIMP), EC 3.1.3.5
   H2O + dIMP → Phosphate + Deoxyinosine  (cytosol)
   Genes: NC_019729_1_4046329_4045526

Subsystem: guanosine nucleotides degradation II